Fatty acid biosynthesis in Brucella melitensis NI
Subsystem of Path2Models BMID000000142593, a genome-scale metabolic model of Brucella melitensis NI. It holds 43 reactions and 22 genes.
The model assigns no subsystems; reactions are grouped by the KEGG pathway of their KEGG reaction, so a group may be only a fragment of its pathway. Arrows are two-way because the pipeline did not curate directions.

1. R07765, EC 1.3.1.93
   H(+) + NADH(2-) + (2E)-Octadecenoyl-[acp] <-> Octadecanoyl-[acyl-carrier protein] + NAD(+)  (intracellular)
   Genes: BMNI_I0434 or BMNI_I2068
   KEGG R07765

2. Hexadecanoyl-[acyl-carrier protein]:malonyl-CoA C-acyltransferase(decarboxylating, oxoacyl- and enoyl-reducing), EC 1.3.1.9, 2.3.1.86
   H(+) + NADH(2-) + trans-Hexadec-2-enoyl-[acp] <-> NAD(+) + palmitoyl-[acyl-carrier protein]  (intracellular)
   Genes: BMNI_I0434 or BMNI_I2068
   KEGG R04969

3. R07762, EC 2.3.1.179, 2.3.1.199, 2.3.1.41
   CO(2) + 3-Oxostearoyl-[acp] + holo-[acyl-carrier protein] <-> carboxyacetyl-[acyl-carrier protein] + palmitoyl-[acyl-carrier protein]  (intracellular)
   Genes: BMNI_I0472 or BMNI_I0839 or BMNI_I0840 or BMNI_I2069
   KEGG R07762

4. Hexadecanoyl-[acyl-carrier protein:malonyl-CoA C-acyltransferase(decarboxylating, oxoacyl- and enoyl-reducing and thioester-hydrolysing), EC 1.3.1.10, 2.3.1.85
   H(+) + trans-Hexadec-2-enoyl-[acp] + NADPH <-> NADP(+) + palmitoyl-[acyl-carrier protein]  (intracellular)
   Genes: BMNI_I0434 or BMNI_I2068
   KEGG R04970

5. R07763, EC 1.1.1.100
   H(+) + 3-Oxostearoyl-[acp] + NADPH <-> 3-Hydroxyoctadecanoyl-[acp] + NADP(+)  (intracellular)
   Genes: BMNI_I0470 or BMNI_I1938 or BMNI_II0030 or BMNI_II0359 or BMNI_II0721 or BMNI_II0957
   KEGG R07763

6. R07764, EC 4.2.1.134
   H2O + (2E)-Octadecenoyl-[acp] <-> 3-Hydroxyoctadecanoyl-[acp]  (intracellular)
   Genes: BMNI_I1122
   KEGG R07764

7. (3R)-3-Hydroxypalmitoyl-[acyl-carrier-protein]:NADP+ oxidoreductase, EC 1.1.1.100, 2.3.1.85, 2.3.1.86
   H(+) + 3-oxopalmitoyl-[acyl-carrier protein] + NADPH <-> (3R)-3-Hydroxypalmitoyl-[acyl-carrier protein] + NADP(+)  (intracellular)
   Genes: BMNI_I0470 or BMNI_I1938 or BMNI_II0030 or BMNI_II0359 or BMNI_II0721 or BMNI_II0957
   KEGG R04543

8. (3R)-3-Hydroxypalmitoyl-[acyl-carrier-protein] hydro-lyase, EC 2.3.1.85, 2.3.1.86, 4.2.1.59, 4.2.1.61
   H2O + trans-Hexadec-2-enoyl-[acp] <-> (3R)-3-Hydroxypalmitoyl-[acyl-carrier protein]  (intracellular)
   Genes: BMNI_I1122 or BMNI_I2070
   KEGG R04544

9. (3R)-3-Hydroxytetradecanoyl-[acyl-carrier-protein]:NADP+ oxidoreductase, EC 1.1.1.100, 2.3.1.85, 2.3.1.86
   H(+) + 3-Oxotetradecanoyl-[acp] + NADPH <-> (3R)-3-Hydroxytetradecanoyl-[acyl-carrier protein] + NADP(+)  (intracellular)
   Genes: BMNI_I0470 or BMNI_I1938 or BMNI_II0030 or BMNI_II0359 or BMNI_II0721 or BMNI_II0957
   KEGG R04566

10. (3R)-3-Hydroxypalmitoyl-[acyl-carrier-protein] hydro-lyase, EC 2.3.1.85, 2.3.1.86, 4.2.1.59, 4.2.1.61
   H2O + trans-Tetradec-2-enoyl-[acp] <-> (3R)-3-Hydroxytetradecanoyl-[acyl-carrier protein]  (intracellular)
   Genes: BMNI_I1122 or BMNI_I2070
   KEGG R04568

11. (3R)-3-Hydroxydodecanoyl-[acyl-carrier-protein]:NADP+ oxidoreductase, EC 1.1.1.100, 2.3.1.85, 2.3.1.86
   H(+) + 3-Oxododecanoyl-[acp] + NADPH <-> (R)-3-Hydroxydodecanoyl-[acp] + NADP(+)  (intracellular)
   Genes: BMNI_I0470 or BMNI_I1938 or BMNI_II0030 or BMNI_II0359 or BMNI_II0721 or BMNI_II0957
   KEGG R04964

12. (3R)-3-Hydroxybutanoyl-[acyl-carrier-protein] hydro-lyase, EC 2.3.1.85, 2.3.1.86, 4.2.1.58, 4.2.1.59, 4.2.1.60, 4.2.1.61
   H2O + trans-Dodec-2-enoyl-[acp] <-> (R)-3-Hydroxydodecanoyl-[acp]  (intracellular)
   Genes: BMNI_I1122 or BMNI_I2070
   KEGG R04965

13. (3R)-3-Hydroxydecanoyl-[acyl-carrier-protein]:NADP+ oxidoreductase, EC 1.1.1.100, 2.3.1.85, 2.3.1.86
   H(+) + 3-Oxodecanoyl-[acp] + NADPH <-> (3R)-3-Hydroxydecanoyl-[acyl-carrier protein] + NADP(+)  (intracellular)
   Genes: BMNI_I0470 or BMNI_I1938 or BMNI_II0030 or BMNI_II0359 or BMNI_II0721 or BMNI_II0957
   KEGG R04534

14. (3R)-3-Hydroxybutanoyl-[acyl-carrier-protein] hydro-lyase, EC 2.3.1.85, 2.3.1.86, 4.2.1.58, 4.2.1.59, 4.2.1.60, 4.2.1.61
   H2O + trans-Dec-2-enoyl-[acp] <-> (3R)-3-Hydroxydecanoyl-[acyl-carrier protein]  (intracellular)
   Genes: BMNI_I1122 or BMNI_I2070
   KEGG R04535

15. (3R)-3-Hydroxyoctanoyl-[acyl-carrier-protein]:NADP+ oxidoreductase, EC 1.1.1.100, 2.3.1.85, 2.3.1.86
   H(+) + 3-Oxooctanoyl-[acp] + NADPH <-> (3R)-3-Hydroxyoctanoyl-[acyl-carrier protein] + NADP(+)  (intracellular)
   Genes: BMNI_I0470 or BMNI_I1938 or BMNI_II0030 or BMNI_II0359 or BMNI_II0721 or BMNI_II0957
   KEGG R04536

16. (3R)-3-Hydroxybutanoyl-[acyl-carrier-protein] hydro-lyase, EC 2.3.1.85, 2.3.1.86, 4.2.1.58, 4.2.1.59, 4.2.1.61
   H2O + trans-Oct-2-enoyl-[acp] <-> (3R)-3-Hydroxyoctanoyl-[acyl-carrier protein]  (intracellular)
   Genes: BMNI_I1122 or BMNI_I2070
   KEGG R04537

17. (3R)-3-Hydroxyhexanoyl-[acyl-carrier-protein]:NADP+ oxidoreductase, EC 1.1.1.100, 2.3.1.85, 2.3.1.86
   H(+) + 3-Oxohexanoyl-[acp] + NADPH <-> (R)-3-Hydroxyhexanoyl-[acp] + NADP(+)  (intracellular)
   Genes: BMNI_I0470 or BMNI_I1938 or BMNI_II0030 or BMNI_II0359 or BMNI_II0721 or BMNI_II0957
   KEGG R04953

18. (3R)-3-Hydroxybutanoyl-[acyl-carrier-protein] hydro-lyase, EC 2.3.1.85, 2.3.1.86, 4.2.1.58, 4.2.1.59
   H2O + trans-Hex-2-enoyl-[acp] <-> (R)-3-Hydroxyhexanoyl-[acp]  (intracellular)
   Genes: BMNI_I1122 or BMNI_I2070
   KEGG R04954

19. (3R)-3-Hydroxybutanoyl-[acyl-carrier protein]:NADP+ oxidoreductase, EC 1.1.1.100, 2.3.1.85, 2.3.1.86
   H(+) + acetoacetyl-[acyl-carrier protein] + NADPH <-> NADP(+) + (3R)-3-Hydroxybutanoyl-[acyl-carrier protein]  (intracellular)
   Genes: BMNI_I0470 or BMNI_I1938 or BMNI_II0030 or BMNI_II0359 or BMNI_II0721 or BMNI_II0957
   KEGG R04533

20. (3R)-3-Hydroxybutanoyl-[acyl-carrier-protein] hydro-lyase, EC 4.2.1.58, 4.2.1.59
   H2O + But-2-enoyl-[acyl-carrier protein] <-> (3R)-3-Hydroxybutanoyl-[acyl-carrier protein]  (intracellular)
   Genes: BMNI_I1122 or BMNI_I2070
   KEGG R04428

21. Tetradecanoyl-[acyl-carrier protein]:malonyl-CoA C-acyltransferase(decarboxylating, oxoacyl- and enoyl-reducing and thioester-hydrolysing), EC 1.3.1.10, 2.3.1.85
   H(+) + trans-Tetradec-2-enoyl-[acp] + NADPH <-> NADP(+) + myristoyl-[acyl-carrier protein]  (intracellular)
   Genes: BMNI_I0434 or BMNI_I2068
   KEGG R04967

22. Tetradecanoyl-[acyl-carrier protein]:malonyl-[acyl-carrier-protein] C-acyltransferase (decarboxylating), EC 2.3.1.179, 2.3.1.180, 2.3.1.41, 2.3.1.85, 2.3.1.86
   CO(2) + 3-oxopalmitoyl-[acyl-carrier protein] + holo-[acyl-carrier protein] <-> carboxyacetyl-[acyl-carrier protein] + myristoyl-[acyl-carrier protein]  (intracellular)
   Genes: BMNI_I0472 or BMNI_I0839 or BMNI_I0840 or BMNI_I2069
   KEGG R04968

23. Acyl-[acyl-carrier-protein]:malonyl-[acyl-carrier-protein] C-acyltransferase (decarboxylating), EC 2.3.1.179, 2.3.1.180, 2.3.1.41, 2.3.1.85, 2.3.1.86
   acetyl-[acyl-carrier protein] + carboxyacetyl-[acyl-carrier protein] <-> acetoacetyl-[acyl-carrier protein] + CO(2) + holo-[acyl-carrier protein]  (intracellular)
   Genes: BMNI_I0771 or BMNI_II0457 or BMNI_I2069 or BMNI_I0472 or BMNI_I0839 or BMNI_I0840
   KEGG R04355

24. acetyl-CoA:[acyl-carrier-protein] S-acetyltransferase, EC 2.3.1.179, 2.3.1.180, 2.3.1.38, 2.3.1.41, 2.3.1.85, 2.3.1.86
   CoA + acetyl-[acyl-carrier protein] <-> acetyl-CoA(4-) + holo-[acyl-carrier protein]  (intracellular)
   Genes: BMNI_I0771 or BMNI_II0457
   KEGG R01624

25. dodecanoyl-[acyl-carrier-protein]:malonyl-[acyl-carrier-protein] C-acyltransferase (decarboxylating), EC 2.3.1.179, 2.3.1.180, 2.3.1.41, 2.3.1.85, 2.3.1.86
   CO(2) + 3-Oxotetradecanoyl-[acp] + holo-[acyl-carrier protein] <-> carboxyacetyl-[acyl-carrier protein] + a dodecanoyl-[acp]  (intracellular)
   Genes: BMNI_I0472 or BMNI_I0839 or BMNI_I0840 or BMNI_I2069
   KEGG R04726

26. Dodecanoyl-[acyl-carrier protein]:malonyl-CoA C-acyltransferase(decarboxylating, oxoacyl- and enoyl-reducing), EC 1.3.1.9, 2.3.1.86
   H(+) + NADH(2-) + trans-Dodec-2-enoyl-[acp] <-> a dodecanoyl-[acp] + NAD(+)  (intracellular)
   Genes: BMNI_I0434 or BMNI_I2068
   KEGG R04724

27. Dodecanoyl-[acyl-carrier protein]: malonyl-CoA C-acyltransferase(decarboxylating, oxoacyl- and enoyl-reducing and thioester-hydrolysing), EC 1.3.1.10, 2.3.1.85
   H(+) + trans-Dodec-2-enoyl-[acp] + NADPH <-> NADP(+) + a dodecanoyl-[acp]  (intracellular)
   Genes: BMNI_I0434 or BMNI_I2068
   KEGG R04725

28. Decanoyl-[acyl-carrier protein]:malonyl-CoA C-acyltransferase(decarboxylating, oxoacyl- and enoyl-reducing and thioester-hydrolysing), EC 1.3.1.10, 2.3.1.85
   H(+) + trans-Dec-2-enoyl-[acp] + NADPH <-> decanoyl-[acyl-carrier protein] + NADP(+)  (intracellular)
   Genes: BMNI_I0434 or BMNI_I2068
   KEGG R04962

29. Decanoyl-[acyl-carrier protein]:malonyl-[acyl-carrier-protein] C-acyltransferase (decarboxylating), EC 2.3.1.179, 2.3.1.180, 2.3.1.41, 2.3.1.85, 2.3.1.86
   CO(2) + 3-Oxododecanoyl-[acp] + holo-[acyl-carrier protein] <-> decanoyl-[acyl-carrier protein] + carboxyacetyl-[acyl-carrier protein]  (intracellular)
   Genes: BMNI_I0472 or BMNI_I0839 or BMNI_I0840 or BMNI_I2069
   KEGG R04963

30. Decanoyl-[acyl-carrier protein]:malonyl-CoA C-acyltransferase(decarboxylating, oxoacyl- and enoyl-reducing), EC 1.3.1.9, 2.3.1.86
   H(+) + NADH(2-) + trans-Dec-2-enoyl-[acp] <-> decanoyl-[acyl-carrier protein] + NAD(+)  (intracellular)
   Genes: BMNI_I0434 or BMNI_I2068
   KEGG R04961

31. Tetradecanoyl-[acyl-carrier protein]:malonyl-CoA C-acyltransferase(decarboxylating, oxoacyl- and enoyl-reducing), EC 1.3.1.9, 2.3.1.86
   H(+) + NADH(2-) + trans-Tetradec-2-enoyl-[acp] <-> myristoyl-[acyl-carrier protein] + NAD(+)  (intracellular)
   Genes: BMNI_I0434 or BMNI_I2068
   KEGG R04966

32. Octanoyl-[acyl-carrier protein]:malonyl-CoA C-acyltransferase(decarboxylating, oxoacyl- and enoyl-reducing), EC 1.3.1.9, 2.3.1.86
   H(+) + NADH(2-) + trans-Oct-2-enoyl-[acp] <-> NAD(+) + octanoyl-[acyl-carrier protein]  (intracellular)
   Genes: BMNI_I0434 or BMNI_I2068
   KEGG R04958

33. Hexanoyl-[acyl-carrier protein]:malonyl-CoA C-acyltransferase(decarboxylating, oxoacyl- and enoyl-reducing), EC 1.3.1.9, 2.3.1.86
   H(+) + NADH(2-) + trans-Hex-2-enoyl-[acp] <-> Hexanoyl-[acp] + NAD(+)  (intracellular)
   Genes: BMNI_I0434 or BMNI_I2068
   KEGG R04955

34. hexanoyl-[acyl-carrier protein]:malonyl-[acyl-carrier-protein] C-acyltransferase (decarboxylating), EC 2.3.1.179, 2.3.1.180, 2.3.1.41, 2.3.1.85, 2.3.1.86
   CO(2) + 3-Oxooctanoyl-[acp] + holo-[acyl-carrier protein] <-> carboxyacetyl-[acyl-carrier protein] + Hexanoyl-[acp]  (intracellular)
   Genes: BMNI_I0472 or BMNI_I0839 or BMNI_I0840 or BMNI_I2069
   KEGG R04957

35. Hexanoyl-[acyl-carrier protein]:oxoacyl- and enoyl-reducing and thioester-hydrolysing), EC 1.3.1.10, 2.3.1.85
   H(+) + trans-Hex-2-enoyl-[acp] + NADPH <-> Hexanoyl-[acp] + NADP(+)  (intracellular)
   Genes: BMNI_I0434 or BMNI_I2068
   KEGG R04956

36. Octanoyl-[acyl-carrier protein]:malonyl-CoA C-acyltransferase(decarboxylating, oxoacyl- and enoyl-reducing and thioester-hydrolysing), EC 1.3.1.10, 2.3.1.85
   H(+) + trans-Oct-2-enoyl-[acp] + NADPH <-> NADP(+) + octanoyl-[acyl-carrier protein]  (intracellular)
   Genes: BMNI_I0434 or BMNI_I2068
   KEGG R04959

37. Butyryl-[acyl-carrier protein]:malonyl-CoA C-acyltransferase(decarboxylating, oxoacyl- and enoyl-reducing and thioester-hydrolysing), EC 1.3.1.10
   H(+) + But-2-enoyl-[acyl-carrier protein] + NADPH <-> Butyryl-[acp] + NADP(+)  (intracellular)
   Genes: BMNI_I0434 or BMNI_I2068
   KEGG R04430

38. butyryl-[acyl-carrier protein]:malonyl-[acyl-carrier-protein] C-acyltransferase (decarboxylating), EC 2.3.1.179, 2.3.1.180, 2.3.1.41, 2.3.1.85, 2.3.1.86
   CO(2) + 3-Oxohexanoyl-[acp] + holo-[acyl-carrier protein] <-> carboxyacetyl-[acyl-carrier protein] + Butyryl-[acp]  (intracellular)
   Genes: BMNI_I0472 or BMNI_I0839 or BMNI_I0840 or BMNI_I2069
   KEGG R04952

39. Butyryl-[acyl-carrier protein]:malonyl-CoA C-acyltransferase(decarboxylating, oxoacyl- and enoyl-reducing), EC 1.3.1.9, 2.3.1.86
   H(+) + NADH(2-) + But-2-enoyl-[acyl-carrier protein] <-> Butyryl-[acp] + NAD(+)  (intracellular)
   Genes: BMNI_I0434 or BMNI_I2068
   KEGG R04429

40. Octanoyl-[acyl-carrier protein]:malonyl-[acyl-carrier-protein] C-acyltransferase (decarboxylating), EC 2.3.1.179, 2.3.1.180, 2.3.1.41, 2.3.1.85, 2.3.1.86
   CO(2) + 3-Oxodecanoyl-[acp] + holo-[acyl-carrier protein] <-> carboxyacetyl-[acyl-carrier protein] + octanoyl-[acyl-carrier protein]  (intracellular)
   Genes: BMNI_I0472 or BMNI_I0839 or BMNI_I0840 or BMNI_I2069
   KEGG R04960

41. Malonyl-CoA:[acyl-carrier-protein] S-malonyltransferase, EC 2.3.1.0, 2.3.1.39, 2.3.1.85, 2.3.1.86
   CoA + carboxyacetyl-[acyl-carrier protein] <-> malonyl-CoA(5-) + holo-[acyl-carrier protein]  (intracellular)
   Genes: BMNI_I0469
   KEGG R01626

42. Acetyl-CoA:carbon-dioxide ligase (ADP-forming), EC 6.4.1.2
   H(+) + malonyl-CoA(5-) + ADP + phosphate <-> acetyl-CoA(4-) + ATP + bicarbonate  (intracellular)
   Genes: BMNI_I0893 or BMNI_I0894 or BMNI_I1931 or BMNI_I2005
   KEGG R00742

43. Palmitate:CoA ligase (AMP-forming), EC 6.2.1.12, 6.2.1.3
   diphosphate(3-) + AMP + palmitoyl-CoA <-> palmitate + CoA + ATP  (intracellular)
   Genes: BMNI_I0316
   KEGG R01280